One subsystem of AGORA2 Streptococcus agalactiae MRI Z1 199, a genome-scale metabolic model of Streptococcus agalactiae MRI Z1 199, version 2.01: 3 reactions and 5 genes.

reaction | equation | compartment | EC | gene rule | PMID
geranial:NAD+ oxidoreductase | H2O + NAD+ + trans-Citral <-> Geranic acid + 2 H+ + NADH | cytosol | - | WP_000542452.1 or SAG0112_RS110890 | -
3-hydroxy-5-methylhex-4-enoyl-CoA:NAD+ oxidoreductase | 3-Hydroxy-5-methylhex-4-enoyl-CoA + NAD+ <-> 5-Methyl-3-oxo-4-hexenoyl-CoA + H+ + NADH | cytosol | - | SAG0112_RS119460 | -
3-hydroxy-3-(4-methylpent-3-en-1-yl)glutaryl-CoA acetate-lyase | 3-Hydroxy-3-(4-methylpent-3-en-1-yl)glutaryl-CoA <-> 7-Methyl-3-oxo-6-octenoyl-CoA + Acetate | cytosol | - | SAG0112_RS115975 or WP_000654093.1 | -

Subsystem: Geraniol degradation